# Cardiolipin Biosynthesis CL(i-14:0/18:2(9Z,11Z)/18:2(9Z,11Z)/23:0) (SMP0324121)

Organism: Mus musculus
Category: Metabolite Pathway / Metabolic

## Summary
Cardiolipin (CL) is an important component of the inner mitochondrial membrane where it constitutes about 20% of the total lipid composition. It is essential for the optimal function of numerous enzymes that are involved in mitochondrial energy metabolism (Wikipedia). Cardiolipin biosynthesis occurs mainly in the mitochondria, but there also exists an alternative synthesis route for CDP-diacylglycerol that takes place in the endoplasmic reticulum. This second route may supplement this pathway. All membrane-localized enzymes are coloured dark green in the image. First, dihydroxyacetone phosphate (or glycerone phosphate) from glycolysis is used by the cytosolic enzyme glycerol-3-phosphate dehydrogenase [NAD(+)] to synthesize sn-glycerol 3-phosphate. Second, the mitochondrial outer membrane enzyme glycerol-3-phosphate acyltransferase esterifies an acyl-group to the sn-1 position of sn-glycerol 3-phosphate to form 1-acyl-sn-glycerol 3-phosphate (lysophosphatidic acid or LPA). Third, the enzyme 1-acyl-sn-glycerol-3-phosphate acyltransferase converts LPA into phosphatidic acid (PA or 1,2-diacyl-sn-glycerol 3-phosphate) by esterifying an acyl-group to the sn-2 position of the glycerol backbone. PA is then transferred to the inner mitochondrial membrane to continue cardiolipin synthesis. Fourth, magnesium-dependent phosphatidate cytidylyltransferase catalyzes the conversion of PA into CDP-diacylglycerol. Fifth, CDP-diacylglycerol--glycerol-3-phosphate 3-phosphatidyltransferase synthesizes phosphatidylglycerophosphate (PGP). Sixth, phosphatidylglycerophosphatase and protein-tyrosine phosphatase dephosphorylates PGP to form phosphatidylglycerol (PG). Last, cardiolipin synthase catalyzes the synthesis of cardiolipin by transferring a phosphatidyl group from a second CDP-diacylglycerol to PG. It requires a divalent metal cation cofactor.

## References
PMID 3027100, PMID 3755721, PMID 3015943, PMID 1721057, PMID 16682971, PMID 16141072